Arginine and Proline Metabolism in Homo sapiens
Subsystem of FastCoreTest (opencobra/cobratoolbox), a genome-scale metabolic model of Homo sapiens. It holds 31 reactions and 19 genes.

1. adenosylmethionine decarboxylase (ADMDC), EC 4.1.1.50
   H+ + S-Adenosyl-L-methionine → CO2 + S-Adenosylmethioninamine  (cytosol)
   Genes: AMD1
   Evidence: PMID 2460457

2. arginine decarboxylase (m) (ARGDCm), EC 4.1.1.19
   H+ + L-argininium(1+) → CO2 + agmatinium(2+)  (mitochondrion)
   Genes: AZIN2
   Evidence: PMID 14752610

3. agmatinase (m) (AGMTm), EC 3.5.3.11
   H2O + agmatinium(2+) → Putrescine + Urea  (mitochondrion)
   Genes: AGMAT
   Evidence: PMID 11804860, 11914032, 15028567, 15465778

4. L-glutamate 5-semialdehyde dehydratase, reversible, mitochondrial (G5SADrm)
   L-Glutamate 5-semialdehyde ⇌ H+ + H2O + 1-Pyrroline-5-carboxylate  (mitochondrion)
   Note: spontaneous reaction NCD

5. pyrroline-5-carboxylate reductase (m) (P5CRm), EC 1.5.1.2
   2 H+ + NADPH + 1-Pyrroline-5-carboxylate → NADP+ + L-proline  (mitochondrion)
   Genes: (PYCR1) or (PYCR1)

6. proline oxidase (NAD), mitochondrial (PRO1xm), EC 1.5.1.2, 1.5.99.8
   NAD+ + L-proline → 2 H+ + NADH + 1-Pyrroline-5-carboxylate  (mitochondrion)
   Genes: PRODH
   Evidence: PMID 10192398

7. pyrroline-5-carboxylate reductase (m) (P5CRxm), EC 1.5.1.2
   2 H+ + NADH + 1-Pyrroline-5-carboxylate → NAD+ + L-proline  (mitochondrion)
   Genes: (PYCR1) or (PYCR1)
   Note: PRO1x is irreversible in the other direction

8. Proline dehydrogenase (m) (PROD2m), EC 1.5.99.8
   FAD + L-proline → H+ + FADH2 + 1-Pyrroline-5-carboxylate  (mitochondrion)
   Genes: PRODH
   Evidence: PMID 10192398

9. 5'-methylthioadenosine phosphorylase (MTAP), EC 2.4.2.28
   phosphate + 5-Methylthioadenosine → Adenine + 5-Methylthio-5-deoxy-D-ribose 1-phosphate  (cytosol)
   Genes: MTAP
   Evidence: PMID 16000004, 2543672, 3091600

10. 5-methylthioribose-1-phosphate isomerase (MTRI), EC 5.3.1.23
   5-Methylthio-5-deoxy-D-ribose 1-phosphate ⇌ 5-Methylthio-5-deoxy-D-ribulose 1-phosphate  (cytosol)
   Evidence: PMID 2543672

11. 5-Methylthio-5-deoxy-D-ribulose 1-phosphate dehydratase (MDRPD), EC 4.2.1.109
   5-Methylthio-5-deoxy-D-ribulose 1-phosphate → H2O + 2,3-diketo-5-methylthio-1-phosphopentane  (cytosol)
   Evidence: PMID 2543672
   Note: JLR- Based on reaction given for B. subtilis (Sekowska A and A. Danchin paper(2002) )

12. 2,3-diketo-5-methylthio-1-phosphopentane degradation reaction (DKMPPD)
   H2O + O2 + 2,3-diketo-5-methylthio-1-phosphopentane → 2 H+ + phosphate + Formate + 2-keto-4-methylthiobutyrate  (cytosol)
   Evidence: PMID 2543672
   Note: JLR- based on B. subtilis and K. pneumoniae reactions (not sure about the h2o and h)

13. 2-keto-4-methylthiobutyrate transamination (UNK2)
   2 H+ + L-glutamine + 2-keto-4-methylthiobutyrate → L-glutamate(1-) + L-methionine  (cytosol)

14. 2-keto-4-methylthiobutyrate transamination (UNK3), EC 2.6.1.5, 2.6.1.57
   L-glutamate(1-) + 2-keto-4-methylthiobutyrate → 2-Oxoglutarate + L-methionine  (cytosol)
   Evidence: PMID 2543672

15. Nitric Oxide Synthase (intermediate forming) (NOS1), EC 1.14.13.39
   O2 + H+ + NADPH + L-argininium(1+) → H2O + NADP+ + N-(omega)-Hydroxyarginine  (cytosol)
   Genes: (NOS3) or (NOS2P2) or (NOS1) or (NOS2) or (NOS2) or (NOS2P1)
   Evidence: PMID 7545544, 7558036

16. Nitric Oxide Synthase (NO forming) (NOS2), EC 1.14.13.39
   O2 + NADPH + N-(omega)-Hydroxyarginine → H2O + H+ + NADP+ + L-citrulline + Nitric oxide  (cytosol)
   Genes: (NOS3) or (NOS2P2) or (NOS1) or (NOS2) or (NOS2) or (NOS2P1)
   Evidence: PMID 7545544, 7558036

17. L-Arginine,NADPH:oxygen oxidoreductase (nitric-oxide-forming) Arginine and proline metabolism EC:1.14.13.39 (r0145)
   2 O2 + 2 NADPH + L-argininium(1+) ⇌ 2 H2O + 2 NADP+ + L-citrulline + Nitric oxide  (cytosol)
   Genes: NOS2 or NOS1 or NOS3
   Evidence: PMID 11125020, 7515853

18. Putrescine:oxygen oxidoreductase (deaminating) (PTRCOX1), EC 1.4.3.6
   H2O + O2 + Putrescine → Hydrogen peroxide + Ammonium + 4-Aminobutanal  (cytosol)
   Genes: (AOC1) or (AOC2) or (AOC3) or (AOC2)
   Evidence: PMID 9119395

19. trans-4-Hydroxy-L-proline:NAD+ 5-oxidoreductase Arginine and proline metabolism EC:1.5.1.2 (r0615)
   NAD+ + trans-4-hydroxy-L-proline ⇌ 2 H+ + NADH + L-1-Pyrroline-3-hydroxy-5-carboxylate  (cytosol)
   Genes: PYCR2 or PYCR1
   Evidence: PMID 12514185, 3768405, 6250440, 675382

20. trans-4-Hydroxy-L-proline:NADP+ 5-oxidoreductase Arginine and proline metabolism EC:1.5.1.2 (r0617)
   NADP+ + trans-4-hydroxy-L-proline ⇌ 2 H+ + NADPH + L-1-Pyrroline-3-hydroxy-5-carboxylate  (cytosol)
   Genes: PYCR2 or PYCR1
   Evidence: PMID 12514185, 3768405, 6250440, 675382

21. trans-4-Hydroxy-L-proline:NAD+ 5-oxidoreductase Arginine and proline metabolism EC:1.5.1.2 (r0616)
   NAD+ + trans-4-hydroxy-L-proline ⇌ 2 H+ + NADH + L-1-Pyrroline-3-hydroxy-5-carboxylate  (mitochondrion)
   Genes: PYCR2 or PYCR1
   Evidence: PMID 12514185, 3768405, 6250440, 675382

22. L-1-pyrroline-3-hydroxy-5-carboxylate dehydrogenase (PHCDm), EC 1.5.1.12
   2 H2O + NAD+ + L-1-Pyrroline-3-hydroxy-5-carboxylate → H+ + NADH + erythro-4-hydroxy-L-glutamate(1-)  (mitochondrion)
   Genes: (ALDH4A1) or (ALDH4A1)
   Evidence: PMID 12660328, 15849464, 500817

23. L-erythro-4-Hydroxyglutamate:2-oxoglutarate aminotransferase 2, mitochondrial (EHGLAT2m), EC 2.6.1.21
   erythro-4-hydroxy-L-glutamate(1-) + Oxaloacetate → L-aspartate(1-) + 4-hydroxy-2-oxoglutarate(2-)  (mitochondrion)
   Genes: GOT2
   Evidence: PMID 12660328, 15849464
   Note: NCD SAB oaa -> asp-L

24. 2-dehydro-3-deoxy-phosphogluconate aldolase, mitochondrial (DDPGAm), EC 4.1.2.14
   4-hydroxy-2-oxoglutarate(2-) ⇌ pyruvate + glyoxylate  (mitochondrion)
   Evidence: PMID 12660328, 14193832, 15849464, 9783918
   Note: IT rxn is done by 4.1.2.14 and 4.1.3.16 mitochondrial isozyme - NCD

25. L-erythro-4-Hydroxyglutamate:2-oxoglutarate aminotransferase, mitochondrial (EHGLATm), EC 2.6.1.1
   2-Oxoglutarate + erythro-4-hydroxy-L-glutamate(1-) → L-glutamate(1-) + 4-hydroxy-2-oxoglutarate(2-)  (mitochondrion)
   Genes: GOT2
   Evidence: PMID 15849464

26. L-1-Pyrroline-3-hydroxy-5-carboxylate:NADP+ oxidoreductase Arginine and proline metabolism EC:1.5.1.12 (r0686)
   2 H2O + NADP+ + L-1-Pyrroline-3-hydroxy-5-carboxylate ⇌ H+ + NADPH + erythro-4-hydroxy-L-glutamate(1-)  (mitochondrion)
   Genes: ALDH4A1
   Evidence: PMID 1286669, 2211729

27. L-1-Pyrroline-3-hydroxy-5-carboxylate spontaneous conversion to L-4-Hydroxyglutamate semialdehyde, mitochondrial (PHCHGSm)
   H+ + H2O + L-1-Pyrroline-3-hydroxy-5-carboxylate ⇌ L-4-hydroxyglutamic semialdehyde  (mitochondrion)
   Evidence: PMID 12660328, 15849464
   Note: taken from KEGG map. No enzyme assigned, so assumed this is a non-enzymatic reaction. NCD

28. L-4-hydroxyglutamate semialdehyde dehydrogenase, mitochondrial (4HGLSDm), EC 1.5.1.12
   H2O + NAD+ + L-4-hydroxyglutamic semialdehyde → 2 H+ + NADH + erythro-4-hydroxy-L-glutamate(1-)  (mitochondrion)
   Genes: (ALDH4A1) or (ALDH4A1)
   Evidence: PMID 15849464

29. trans-4-Hydroxy-L-proline:NADP+ 5-oxidoreductase Arginine and proline metabolism EC:1.5.1.2 (r0618)
   NADP+ + trans-4-hydroxy-L-proline → 2 H+ + NADPH + L-1-Pyrroline-3-hydroxy-5-carboxylate  (mitochondrion)
   Genes: PYCR2 or PYCR1
   Evidence: PMID 12514185, 3768405, 6250440, 675382

30. Proline dehydrogenase (PROD2), EC 1.5.99.8
   FAD + L-proline → H+ + FADH2 + 1-Pyrroline-5-carboxylate  (cytosol)
   Genes: PRODH2
   Evidence: PMID 10192398

31. pyrroline-5-carboxylate reductase (P5CR), EC 1.5.1.2
   2 H+ + NADPH + 1-Pyrroline-5-carboxylate → NADP+ + L-proline  (cytosol)
   Genes: (PYCR2) or (PYCR3) or (PYCR1)
   Evidence: PMID 11458019

Genes: ALDH4A1, AMD1, AGMAT, AZIN2, GOT2, MTAP, NOS3, NOS2P2, NOS1, NOS2, NOS2P1, PYCR1, PRODH, PRODH2, AOC1, AOC2, AOC3, PYCR2, PYCR3